Pathway: Biosynthesis of nucleotide sugars - Microcoleus vaginatus
KEGG pathway mvag01250
Organism: Microcoleus vaginatus (Prokaryotes > Bacteria > Cyanobacteriota > Microcoleus)
The steps and any description are KEGG's general ones. This genome's genes are matched to them by orthology.
Class: Pathway map

UDP-MurNAc biosynthesis, Fru-6P => UDP-MurNAc (module M00995, complete in this genome):
(1) D-Fructose 6-phosphate => D-Glucosamine 6-phosphate. L-Glutamine + D-Fructose 6-phosphate <=> L-Glutamate + D-Glucosamine 6-phosphate (R00768, EC 2.6.1.16). Catalysed by glutamine---fructose-6-phosphate transaminase (isomerizing): glmS (D0A34_09295).
(2) D-Glucosamine 6-phosphate => alpha-D-Glucosamine 1-phosphate. alpha-D-Glucosamine 1-phosphate <=> D-Glucosamine 6-phosphate (R02060, EC 5.4.2.10). Catalysed by phosphoglucosamine mutase: D0A34_11330.
(3) alpha-D-Glucosamine 1-phosphate => N-Acetyl-alpha-D-glucosamine 1-phosphate. Acetyl-CoA + alpha-D-Glucosamine 1-phosphate <=> CoA + N-Acetyl-alpha-D-glucosamine 1-phosphate (R05332, EC 2.3.1.157). Catalysed by bifunctional UDP-N-acetylglucosamine pyrophosphorylase / glucosamine-1-phosphate N-acetyltransferase: glmU (D0A34_12745).
(4) N-Acetyl-alpha-D-glucosamine 1-phosphate => UDP-N-acetyl-alpha-D-glucosamine. UTP + N-Acetyl-alpha-D-glucosamine 1-phosphate <=> Diphosphate + UDP-N-acetyl-alpha-D-glucosamine (R00416, EC 2.7.7.23). Catalysed by bifunctional UDP-N-acetylglucosamine pyrophosphorylase / glucosamine-1-phosphate N-acetyltransferase: glmU.
(5) UDP-N-acetyl-alpha-D-glucosamine => UDP-N-acetyl-3-(1-carboxyvinyl)-D-glucosamine. Phosphoenolpyruvate + UDP-N-acetyl-alpha-D-glucosamine <=> UDP-N-acetyl-3-(1-carboxyvinyl)-D-glucosamine + Orthophosphate (R00660, EC 2.5.1.7). Catalysed by UDP-N-acetylglucosamine 1-carboxyvinyltransferase: murA (D0A34_22175).
(6) UDP-N-acetyl-3-(1-carboxyvinyl)-D-glucosamine => UDP-N-acetylmuramate. UDP-N-acetylmuramate + NAD+ <=> UDP-N-acetyl-3-(1-carboxyvinyl)-D-glucosamine + NADH + H+ (R03191, EC 1.3.1.98). Catalysed by UDP-N-acetylmuramate dehydrogenase: D0A34_01300. Alternatively: UDP-N-acetylmuramate + NADP+ <=> UDP-N-acetyl-3-(1-carboxyvinyl)-D-glucosamine + NADPH + H+ (R03192, EC 1.3.1.98). Catalysed by UDP-N-acetylmuramate dehydrogenase: D0A34_01300.

GDP-D-Rha4N biosynthesis, Fru-6P => GDP-D-Rha4N (module M01006, complete in this genome):
(1) D-Fructose 6-phosphate <=> D-Mannose 6-phosphate. D-Mannose 6-phosphate <=> D-Fructose 6-phosphate (R00772, EC 5.3.1.8). Catalysed by mannose-6-phosphate isomerase: D0A34_11595, D0A34_15990.
(2) D-Mannose 6-phosphate <=> D-Mannose 1-phosphate (R01818, EC 5.4.2.8). Catalysed by mannose-1-phosphate guanylyltransferase / phosphomannomutase: D0A34_03630.
(3) D-Mannose 1-phosphate => GDP-mannose. GTP + D-Mannose 1-phosphate <=> Diphosphate + GDP-mannose (R00885, EC 2.7.7.13). Catalysed by mannose-1-phosphate guanylyltransferase: D0A34_21875; mannose-1-phosphate guanylyltransferase: D0A34_13125; mannose-1-phosphate guanylyltransferase / phosphomannomutase: D0A34_03630.
(4) GDP-mannose => GDP-4-dehydro-6-deoxy-D-mannose. GDP-mannose <=> GDP-4-dehydro-6-deoxy-D-mannose + H2O (R00888, EC 4.2.1.47). Catalysed by GDPmannose 4,6-dehydratase: D0A34_01275, gmd (D0A34_09865).
(5) GDP-4-dehydro-6-deoxy-D-mannose => GDP-4-amino-4,6-dideoxy-alpha-D-mannose. GDP-4-amino-4,6-dideoxy-alpha-D-mannose + 2-Oxoglutarate <=> GDP-4-dehydro-6-deoxy-D-mannose + L-Glutamate (R10460, EC 2.6.1.102). Catalysed by perosamine synthetase: D0A34_01215.

dTDP-L-Rha biosynthesis, Glc-1P => dTDP-L-Rha (module M00793, complete in this genome):
(1) D-Glucose 1-phosphate => dTDP-glucose. dTTP + D-Glucose 1-phosphate <=> Diphosphate + dTDP-glucose (R02328, EC 2.7.7.24). Catalysed by glucose-1-phosphate thymidylyltransferase: D0A34_21715.
(2) dTDP-glucose => dTDP-4-oxo-6-deoxy-D-glucose. dTDP-glucose <=> dTDP-4-oxo-6-deoxy-D-glucose + H2O (R06513, EC 4.2.1.46). Catalysed by dTDP-glucose 4,6-dehydratase: rfbB (D0A34_14905).
(3) dTDP-4-oxo-6-deoxy-D-glucose <=> dTDP-4-dehydro-beta-L-rhamnose (R06514, EC 5.1.3.13). Catalysed by dTDP-4-dehydrorhamnose 3,5-epimerase: rfbC (D0A34_01230), rfbC (D0A34_22220).
(4) dTDP-4-dehydro-beta-L-rhamnose => dTDP-L-rhamnose. dTDP-L-rhamnose + NADP+ <=> dTDP-4-dehydro-beta-L-rhamnose + NADPH + H+ (R02777, EC 1.1.1.133). Catalysed by dTDP-4-dehydrorhamnose reductase: rfbD (D0A34_22215).

UDP-Gal biosynthesis, Gal => UDP-Gal (module M00554, complete in this genome):
(1) alpha-D-Galactose => alpha-D-Galactose 1-phosphate. ATP + alpha-D-Galactose <=> ADP + alpha-D-Galactose 1-phosphate (R01092, EC 2.7.1.6). Catalysed by galactokinase: galK (D0A34_21515).
(2) alpha-D-Galactose 1-phosphate => UDP-alpha-D-galactose. UDP-glucose + alpha-D-Galactose 1-phosphate <=> D-Glucose 1-phosphate + UDP-alpha-D-galactose (R00955, EC 2.7.7.12). Catalysed by UDPglucose--hexose-1-phosphate uridylyltransferase: galT (D0A34_15865), galT (D0A34_27235).

UDP-Galf biosynthesis, UDP-Glc => UDP-Galf (module M01004, complete in this genome):
(1) UDP-glucose <=> UDP-alpha-D-galactose (R00291, EC 5.1.3.2). Catalysed by UDP-glucose 4-epimerase: galE (D0A34_02030).
(2) UDP-alpha-D-galactose <=> UDP-alpha-D-galactofuranose (R00505, EC 5.4.99.9). Catalysed by UDP-galactopyranose mutase: glf (D0A34_27415), D0A34_27420.

ADP-LDmanHep biosynthesis, sedoheptulose-7P => ADP-LDmanHep (module M00064, partly present):
(1) Sedoheptulose 7-phosphate => D-glycero-beta-D-manno-Heptose 7-phosphate. Reaction R05645. No gene is listed for this step.
(2) D-glycero-beta-D-manno-Heptose 7-phosphate => D-glycero-beta-D-manno-Heptose 1,7-bisphosphate. ATP + D-glycero-beta-D-manno-Heptose 7-phosphate <=> ADP + D-glycero-beta-D-manno-Heptose 1,7-bisphosphate (R05646, EC 2.7.1.167). Catalysed by D-glycero-beta-D-manno-heptose-7-phosphate kinase: D0A34_11420.
(3) D-glycero-beta-D-manno-Heptose 1,7-bisphosphate => D-glycero-beta-D-manno-Heptose 1-phosphate. D-glycero-beta-D-manno-Heptose 1,7-bisphosphate + H2O <=> D-glycero-beta-D-manno-Heptose 1-phosphate + Orthophosphate (R05647, EC 3.1.3.82). Catalysed by D-glycero-D-manno-heptose 1,7-bisphosphate phosphatase: D0A34_03955, D0A34_26265.
(4) D-glycero-beta-D-manno-Heptose 1-phosphate => ADP-D-glycero-beta-D-manno-heptose. ATP + D-glycero-beta-D-manno-Heptose 1-phosphate <=> Diphosphate + ADP-D-glycero-beta-D-manno-heptose (R05644, EC 2.7.7.70). Catalysed by D-glycero-beta-D-manno-heptose 1-phosphate adenylyltransferase: rfaE2 (D0A34_12695).
(5) ADP-D-glycero-beta-D-manno-heptose => ADP-L-glycero-beta-D-manno-heptose. Reaction R05176. No gene is listed for this step.

CDP-Tyv biosynthesis, Glc-1P => CDP-Par => CDP-Tyv (module M01029, partly present):
(1) D-Glucose 1-phosphate => CDP-glucose. CTP + D-Glucose 1-phosphate <=> Diphosphate + CDP-glucose (R00956, EC 2.7.7.33). Catalysed by glucose-1-phosphate cytidylyltransferase: rfbF (D0A34_01245), rfbF (D0A34_17820).
(2) CDP-glucose => CDP-4-dehydro-6-deoxy-D-glucose. CDP-glucose <=> CDP-4-dehydro-6-deoxy-D-glucose + H2O (R02426, EC 4.2.1.45). Catalysed by CDP-glucose 4,6-dehydratase: D0A34_01240.
(3) CDP-4-dehydro-6-deoxy-D-glucose => CDP-4-dehydro-3,6-dideoxy-D-glucose. Reaction R03391 or R03392. No gene is listed for this step.
(4) CDP-4-dehydro-3,6-dideoxy-D-glucose => CDP-3,6-dideoxy-D-glucose. Reaction R04265. No gene is listed for this step.
(5) CDP-3,6-dideoxy-D-glucose <=> CDP-3,6-dideoxy-D-mannose (R04266, EC 5.1.3.10). Catalysed by CDP-paratose 2-epimerase: D0A34_13385, D0A34_22230.

UDP-Xyl/L-Ara biosynthesis, UDP-Glc => UDP-Xyl => UDP-L-Ala (module M00997, partly present):
(1) UDP-glucose => UDP-glucuronate. UDP-glucose + H2O + 2 NAD+ <=> UDP-glucuronate + 2 NADH + 2 H+ (R00286, EC 1.1.1.22). Catalysed by UDPglucose 6-dehydrogenase: D0A34_17440.
(2) UDP-glucuronate => UDP-D-xylose. UDP-glucuronate <=> UDP-D-xylose + CO2 (R01384, EC 4.1.1.35). Catalysed by UDP-glucuronate decarboxylase: D0A34_17430.
(3) UDP-D-xylose <=> UDP-L-arabinose. Reaction R01473. No gene is listed for this step.

Further reactions:
* D-glycero-alpha-D-manno-Heptose 1,7-bisphosphate => D-glycero-alpha-D-manno-Heptose 1-phosphate. D-glycero-alpha-D-manno-Heptose 1,7-bisphosphate + H2O <=> D-glycero-alpha-D-manno-Heptose 1-phosphate + Orthophosphate (R09771, EC 3.1.3.83). Catalysed by D-glycero-D-manno-heptose 1,7-bisphosphate phosphatase: D0A34_03955, D0A34_26265.
* 1,6-Anhydro-N-acetyl-beta-muramate => N-Acetylmuramic acid 6-phosphate. ATP + 1,6-Anhydro-N-acetyl-beta-muramate + H2O <=> ADP + N-Acetylmuramic acid 6-phosphate (R12755, EC 2.7.1.170). Catalysed by anhydro-N-acetylmuramic acid kinase: D0A34_04850.
* alpha-D-Glucose => alpha-D-Glucose 6-phosphate. ATP + alpha-D-Glucose <=> ADP + alpha-D-Glucose 6-phosphate (R01786, EC 2.7.1.2). Catalysed by glucokinase: D0A34_07565; glucokinase: D0A34_08185.
* alpha-D-Glucose => alpha-D-Glucose 6-phosphate. Polyphosphate + alpha-D-Glucose <=> Polyphosphate + alpha-D-Glucose 6-phosphate (R02189, EC 2.7.1.63). Catalysed by polyphosphate glucokinase: D0A34_04650.
* GDP-4-dehydro-6-deoxy-D-mannose => GDP-L-fucose. GDP-L-fucose + NADP+ <=> GDP-4-dehydro-6-deoxy-D-mannose + NADPH + H+ (R05692, EC 1.1.1.271). Catalysed by GDP-L-fucose synthase: D0A34_09870.
* UDP-N-acetyl-alpha-D-glucosamine <=> UDP-N-acetyl-D-mannosamine (R00420, EC 5.1.3.14). Catalysed by UDP-N-acetylglucosamine 2-epimerase (non-hydrolysing): D0A34_13800.
* D-Glucose 1-phosphate => ADP-glucose. ATP + D-Glucose 1-phosphate <=> Diphosphate + ADP-glucose (R00948, EC 2.7.7.27). Catalysed by glucose-1-phosphate adenylyltransferase: D0A34_04685.
* alpha-D-Glucose 6-phosphate <=> D-Fructose 6-phosphate (R13199, EC 5.3.1.9). Catalysed by glucose-6-phosphate isomerase: D0A34_01325.
* UDP-glucose => UDP-6-sulfoquinovose. UDP-glucose + Sulfite <=> UDP-6-sulfoquinovose + H2O (R05775, EC 3.13.1.1). Catalysed by UDP-sulfoquinovose synthase: D0A34_09160.
* UDP-L-arabinose <=> UDP-L-arabinofuranose (R09009, EC 5.4.99.9). Catalysed by UDP-galactopyranose mutase: glf, D0A34_27420.
* D-Fructose => D-Fructose 6-phosphate. ATP + D-Fructose <=> ADP + D-Fructose 6-phosphate (R00760, EC 2.7.1.4). Catalysed by fructokinase: D0A34_20260.

Modules complete in this genome:
* UDP-Gal biosynthesis, Gal => UDP-Gal (M00554)
* dTDP-L-Rha biosynthesis, Glc-1P => dTDP-L-Rha (M00793)
* UDP-GlcNAc biosynthesis, prokaryotes, Fru-6P => UDP-GlcNAc (M00909)
* UDP-MurNAc biosynthesis, Fru-6P => UDP-MurNAc (M00995)
* GDP-L-Fuc biosynthesis, GDP-Man => GDP-L-Fuc (M01016)
* GDP-D-Rha4N biosynthesis, Fru-6P => GDP-D-Rha4N (M01006)
* UDP-Galf biosynthesis, UDP-Glc => UDP-Galf (M01004)
* GDP-Man biosynthesis, Fru-6P => GDP-Man (M01000)
